SRR9205668.asm1 (Gibbons-Lab/2021_microbiome_course_data): genome-scale metabolic model of an organism or community that the file does not name
File SRR9205668.asm1.xml.gz in the GitHub repository Gibbons-Lab/2021_microbiome_course_data.
Description: This model was built with CarveMe version 1.5.1

The model has 2009 reactions, 1245 metabolites and 520 genes. Metabolites by compartment: cytosol 823, periplasm 218, extracellular space 204.
The model file names no subsystems; reactions are grouped by the subsystem or pathway that their identifiers have in BiGG, VMH, KEGG or MetaCyc, so a group may be only a fragment of its pathway.

Subsystems (reactions, genes):
- Exchange and demand reactions: 197, 0
- Transport, Inner Membrane: 159, 48
- Transport: 107, 55
- Nucleotide Salvage Pathway: 103, 45
- Glycerophospholipid metabolism: 94, 12
- Alternate Carbon Metabolism: 92, 75
- Cofactor and Prosthetic Group Biosynthesis: 91, 77
- PHAs Metabolism: 72, 3
- Transport, Outer Membrane Porin: 69, 2
- Inorganic Ion Transport and Metabolism: 50, 35
- Nucleotide Metabolism: 46, 18
- Cell Envelope Biosynthesis: 45, 28
- Transport, extracellular: 34, 20
- Amino Acid Metabolism: 30, 20
- Glycolysis / Gluconeogenesis: 29, 36
- Purine and Pyrimidine Biosynthesis: 28, 28
- Reactions with no subsystem: 27, 21
- Arginine and proline metabolism: 26, 21
- Transport, Outer Membrane: 23, 7
- Methionine Metabolism: 23, 12
- Oxidative Phosphorylation: 23, 26
- Histidine metabolism: 21, 15
- Pyruvate metabolism: 20, 24
- Valine, leucine, and isoleucine metabolism: 20, 15
- Tyrosine, Tryptophan, and Phenylalanine Metabolism: 18, 16
- Butanoate metabolism: 17, 12
- Murein Recycling: 17, 9
- Pyrimidine metabolism: 17, 5
- Folate Metabolism: 16, 15
- Transport, solvent extrusion: 16, 7
- Threonine and Lysine Metabolism: 16, 21
- Fatty Acid Metabolism: 16, 6
- Cofactor and Prosthetic Group Metabolism: 16, 19
- Cysteine Metabolism: 15, 15
- Glycine and Serine Metabolism: 14, 15
- Membrane Lipid Metabolism: 13, 9
- Amino acids and related molecules: 13, 12
- Citric Acid Cycle: 12, 12
- Pentose phosphate pathway: 12, 10
- Xenobiotic tolerance: 11, 3
- Nucleotides and nucleic acids: 10, 6
- ATP-driven transport: 10, 4
- Starch and sucrose metabolism: 10, 11
- Alanine and Aspartate Metabolism: 9, 10
- Murein Biosynthesis: 9, 5
- Central Metabolism: 8, 12
- Purine metabolism: 8, 5
- Polyprenyl Metabolism: 8, 4
- Glutamate metabolism: 8, 10
- Metabolite Repair: 8, 1
- Lysine biosynthesis: 7, 6
- Glycine, serine and threonine metabolism: 7, 9
- Fructose and mannose metabolism: 6, 4
- Folate biosynthesis: 6, 3
- NAD Metabolism: 6, 6
- Valine, leucine and isoleucine degradation: 6, 3
- Iron uptake and metabolism: 6, 4
- Lipid Metabolism: 6, 4
- Lipids: 5, 6
- Fatty Acid Degradation: 5, 6
- Nucleotides: 5, 2
- Nitrogen metabolism: 5, 4
- Methylglyoxal Metabolism: 5, 7
- Pyrimidine catabolism: 5, 2
- Fatty acid activation: 5, 5
- Carbohydrates and related molecules: 5, 4
- Anaplerotic Reactions: 5, 5
- Pentose and glucuronate interconversions: 4, 2
- Propanoate metabolism: 4, 2
- Selenoamino acid metabolism: 4, 3
- Transport, ABC system: 4, 5
- Alginate biosynthesis: 4, 2
- Aromatic Compound degradation: 4, 2
- Heavy Metal Tolerance: 4, 2
- Redox Metabolism: 4, 4
- Galactose metabolism: 4, 3
- Fatty acid synthesis: 4, 6
- Terpenoid backbone biosynthesis: 4, 3
- Xylan Metabolism: 4, 2
- Carbohydrate Metabolism: 3, 2
- Amino acid metabolism: Valine, Leucine and Isoleucine biosynthesis: 3, 2
- Riboflavin metabolism: 3, 4
- Energy Production and Conversion: 3, 3
- Purine metabolism (De novo): 3, 4
- Phenylalanine, tyrosine and tryptophan biosynthesis: 3, 2
- Secondary transporters: 3, 3
- Alternate Carbon and Nitrogen source, D Amino acids Metabolism: 3, 1
- Glyoxylate and dicarboxylate metabolism: 3, 4
- One carbon pool by folate: 3, 5
- Stickland Reaction: 3, 2
- Channel-type facilitator: 3, 6
- Cell Wall/Membrane/Envelope Metabolism: 3, 3
- TCA cycle: 3, 5
- Alternate Carbon: 2, 1
- Pantothenate and CoA biosynthesis: 2, 2
- Transport of unknown mechanism: 2, 0
- beta-Alanine metabolism: 2, 3
- Sulfur metabolism: 2, 1
- Nicotinate and nicotinamide metabolism: 2, 1
- ROS Detoxification: 2, 3
- Energy Metabolism: 2, 3
- Glucan Metabolism: 2, 2
- Mannan Metabolism: 2, 1
- Biomass and maintenance functions: 2, 2
- Gluconeogenesis: 2, 1
- Aminosugar metabolism: 2, 3
- Urea cycle and metabolism of amino groups: 1, 0
- PHB byosynthesis: 1, 1
- Aminosugars metabolism: 1, 0
- Alternate Carbon, Butanediol Metabolism: 1, 1
- Amino acid metabolism: Cysteine and Methionine metabolism: 1, 1
- IMP Biosynthesis: 1, 2
- Glycerolipid metabolism: 1, 3
- Ubiquinone Biosynthesis: 1, 1
- Cofactor and Prosthetic Group Biosynthesis, Pantothenate and CoA Biosynthesis: 1, 1
- Urea cycle/amino group metabolism: 1, 1
- Cell Envelope Biosynthesis, Cellulose Metabolism: 1, 1
- Other Amino Acid Metabolism: 1, 2
- Other function: 1, 1
- Membrane bioenergetics: 1, 2
- Cholesterol metabolism: 1, 3
- Putative Transporters: 1, 1
- Glyoxylate Metabolism: 1, 1
- Photorespiration/Glyoxylate Degredation: 1, 1
- Glutathione metabolism: 1, 2
- Teichoic acid biosynthesis: 1, 1
- Sulfite metabolism: 1, 0
- Citrate cycle (TCA cycle): 1, 1
- Fatty acid elongation: 1, 5
- Laminarine Metabolism: 1, 2
- Lysine metabolism: 1, 1
- Cofactor and Prosthetic Group Biosynthesis, Terpenoid backbone biosynthesis: 1, 1
- Inositol phosphate metabolism: 1, 0
- Cofactor biosynthesis: Folate biosynthesis: 1, 2
- Other: 1, 0
- NO3 transport: 1, 0
- Nitrite metabolism: 1, 1
- Ubiquinone and other terpenoid-quinone biosynthesis: 1, 0
- Vitamin B6 metabolism: 1, 0
- Aromatic Compounds Degradation, Phenylacetyl CoA Catabolom: 1, 0
- Vitamins and Cofactor Biosynthesis: 1, 1
- CoA Biosynthesis: 1, 1
- Translation: 1, 1
- PEP-dependent transporter: 1, 1
- Glycogen and sucrose metabolism: 1, 1
- Thiamine metabolism: 1, 0
- Tryptophan metabolism: 1, 2
- Peptidoglycan Metabolism: 1, 1

Biomass reaction Biomass reaction: 0.000223 10-Formyltetrahydrofolate + 0.513689 L-Alanine + 0.000223 S-Adenosyl-L-methionine + 0.295792 L-Arginine + 0.241055 L-Asparagine + 0.241055 L-Aspartate + 54.1248 ATP + 0.005205 Calcium + 0.005205 Chloride + 0.000576 Coenzyme A + 0.0001 Co2+ + 0.133508 CTP + 0.000709 Copper + 0.09158 L-Cysteine + 0.026166 DATP + 0.027017 DCTP + 0.027017 DGTP + 0.026166 DTTP + 0.000223 Flavin adenine dinucleotide oxidized + 0.006715 Fe2+ + 0.007808 Iron (Fe3+) + 0.26316 L-Glutamine + 0.26316 L-Glutamate + 0.612638 Glycine + 0.215096 GTP + 48.6015 H2O + 0.094738 L-Histidine + 0.290529 L-Isoleucine + 0.195193 Potassium + 0.450531 L-Leucine + 0.343161 L-Lysine + 0.153686 L-Methionine + 0.008675 Magnesium + 0.000223 5,10-Methylenetetrahydrofolate + 0.000691 Manganese + 0.0001 Menaquinol 8 + 0.001831 Nicotinamide adenine dinucleotide + 0.000447 Nicotinamide adenine dinucleotide phosphate + 0.185265 L-Phenylalanine + 0.221055 L-Proline + 0.000223 Pyridoxal 5'-phosphate + 0.000223 Riboflavin C17H20N4O6 + 0.215792 L-Serine + 0.004338 Sulfate + 0.000223 5,6,7,8-Tetrahydrofolate + 0.000223 Thiamine diphosphate + 0.253687 L-Threonine + 0.056843 L-Tryptophan + 0.137896 L-Tyrosine + 0.1 Undecaprenyl-diphospho-N-acetylmuramoyl-(N-acetylglucosamine)-L-ala-D-glu-meso-2,6-diaminopimeloyl-D-ala-D-ala + 0.144104 UTP + 0.423162 L-Valine + 0.000341 Zinc => 53.95 ADP + 53.95 H+ + 53.9457 Phosphate + 0.773903 Diphosphate